One subsystem of unknown_taxon_SEED_model (freiburgermsu/CommScores), a genome-scale metabolic model of an organism or community that the file does not name: 9 reactions and 21 genes.
The model file names no subsystems; reactions are grouped by the subsystem or pathway that their identifiers have in BiGG, VMH, KEGG or MetaCyc, so a group may be only a fragment of its pathway.

1. 5-methyltetrahydrofolate:NADP+ oxidoreductase, EC 1.5.1.20
   NADP + 5-Methyltetrahydrofolate <=> NADPH + H+ + 5-10-Methylenetetrahydrofolate  (cytosol)
   Genes: PH_S13_assembly.RAST.CDS.3463 or PH_S13_assembly.RAST.CDS.3463_mRNA

2. 5,10-methylenetetrahydrofolate:NADP+ oxidoreductase, EC 1.5.1.5
   NADP + 5-10-Methylenetetrahydrofolate <=> NADPH + 5-10-Methenyltetrahydrofolate  (cytosol)
   Genes: PH_S13_assembly.RAST.CDS.1033

3. 5,10-Methenyltetrahydrofolate 5-hydrolase(decyclizing), EC 3.5.4.9
   H2O + 5-10-Methenyltetrahydrofolate <=> H+ + 10-Formyltetrahydrofolate  (cytosol)
   Genes: PH_S13_assembly.RAST.CDS.1033

4. rxn03005, EC 2.1.2.2
   2 H+ + Tetrahydrofolate + N-Formyl-GAR <=> H2O + 5-10-Methenyltetrahydrofolate + GAR  (cytosol)
   Genes: PH_S13_assembly.RAST.CDS.2825 or PH_S13_assembly.RAST.CDS.2825_mRNA

5. S Aminomethyldihydrolipoylprotein 6S tetrahydrofolate aminomethyltransferase ammonia forming, EC 2.1.2.10
   H2O + 5-10-Methenyltetrahydrofolate <=> H+ + 5-Formyltetrahydrofolate  (cytosol)
   Genes: PH_S13_assembly.RAST.CDS.3544 or PH_S13_assembly.RAST.CDS.3544_mRNA or PH_S13_assembly.RAST.CDS.4427 or PH_S13_assembly.RAST.CDS.4427_mRNA or PH_S13_assembly.RAST.CDS.883 or PH_S13_assembly.RAST.CDS.883_mRNA

6. 5-Formyltetrahydrofolate cyclo-ligase (ADP-forming), EC 6.3.3.2
   ATP + 5-Formyltetrahydrofolate => ADP + Phosphate + 5-10-Methenyltetrahydrofolate  (cytosol)
   Genes: PH_S13_assembly.RAST.CDS.3293 or PH_S13_assembly.RAST.CDS.3293_mRNA

7. 5-methyltetrahydrofolate:NAD+ oxidoreductase, EC 1.5.1.20
   NAD + 5-Methyltetrahydrofolate <=> NADH + H+ + 5-10-Methylenetetrahydrofolate  (cytosol)
   Genes: PH_S13_assembly.RAST.CDS.3463 or PH_S13_assembly.RAST.CDS.3463_mRNA

8. 5,6,7,8-Tetrahydrofolate:NADP+ oxidoreductase, EC 1.5.1.3
   NADP + Tetrahydrofolate <=> NADPH + H+ + Dihydrofolate  (cytosol)
   Genes: (PH_S13_assembly.RAST.CDS.3821 or PH_S13_assembly.RAST.CDS.3821_mRNA) or (PH_S13_assembly.RAST.CDS.3379 or PH_S13_assembly.RAST.CDS.3379_mRNA or PH_S13_assembly.RAST.CDS.5386 or PH_S13_assembly.RAST.CDS.5386_mRNA or PH_S13_assembly.RAST.CDS.588 or PH_S13_assembly.RAST.CDS.588_mRNA)

9. Dihydrofolate:NADP+ oxidoreductase, EC 1.5.1.3
   NADP + Dihydrofolate <=> NADPH + H+ + Folate  (cytosol)
   Genes: (PH_S13_assembly.RAST.CDS.3821 or PH_S13_assembly.RAST.CDS.3821_mRNA) or (PH_S13_assembly.RAST.CDS.3379 or PH_S13_assembly.RAST.CDS.3379_mRNA or PH_S13_assembly.RAST.CDS.5386 or PH_S13_assembly.RAST.CDS.5386_mRNA or PH_S13_assembly.RAST.CDS.588 or PH_S13_assembly.RAST.CDS.588_mRNA)

Genes: PH_S13_assembly.RAST.CDS.3463, PH_S13_assembly.RAST.CDS.3463_mRNA, PH_S13_assembly.RAST.CDS.1033, PH_S13_assembly.RAST.CDS.3293, PH_S13_assembly.RAST.CDS.3293_mRNA, PH_S13_assembly.RAST.CDS.2825, PH_S13_assembly.RAST.CDS.2825_mRNA, PH_S13_assembly.RAST.CDS.3544, PH_S13_assembly.RAST.CDS.3544_mRNA, PH_S13_assembly.RAST.CDS.4427, PH_S13_assembly.RAST.CDS.4427_mRNA, PH_S13_assembly.RAST.CDS.883, PH_S13_assembly.RAST.CDS.883_mRNA, PH_S13_assembly.RAST.CDS.3821, PH_S13_assembly.RAST.CDS.3821_mRNA, PH_S13_assembly.RAST.CDS.3379, PH_S13_assembly.RAST.CDS.3379_mRNA, PH_S13_assembly.RAST.CDS.5386, PH_S13_assembly.RAST.CDS.5386_mRNA, PH_S13_assembly.RAST.CDS.588, PH_S13_assembly.RAST.CDS.588_mRNA

Subsystem: One carbon pool by folate